One subsystem of AGORA2 Bacillus mycoides VD078, a genome-scale metabolic model of Bacillus mycoides VD078, version 2.01: 5 reactions and 2 genes.

1. GD1b synthase
   CMP-N-acetyl-beta-neuraminate(2-) + ganglioside GM1 <=> CMP + GD1b + proton  (cytosol)
   Genes: III_RS06615

2. GD2 synthase
   N-Acetyl-D-galactosaminyl-1,4-beta-N-acetylneuraminyl-2,3-alpha-D- galactosyl-1,4-beta-D-glucosylceramide + CMP-N-acetyl-beta-neuraminate(2-) <=> CMP + GD2 + proton  (cytosol)
   Genes: III_RS06615

3. GQ1 synthase
   CMP-N-acetyl-beta-neuraminate(2-) + GT1a <=> CMP + GQ1 + proton  (cytosol)
   Genes: III_RS06615

4. GT1b synthase
   CMP-N-acetyl-beta-neuraminate(2-) + N-acetylneuraminosyl-D-galactosyl-N-acetyl-D-galactosaminyl-(N-acetylneuraminosyl)-D-galactosyl-D-glucosylceramide dianion <=> CMP + GT1b + proton  (cytosol)
   Genes: III_RS06615

5. Sialidase, Cytosol (Neu2)
   GT1b + Water => N-acetylneuraminate + GD1b  (cytosol)
   Genes: III_RS08725
   MetaNetX MNXR85310

Subsystem: O-glycan degradation